Pathway: Fatty acid biosynthesis - Campylobacter lari NCTC 11845
KEGG pathway cln00061
Organism: Campylobacter lari NCTC 11845 (Prokaryotes > Bacteria > Campylobacterota > Campylobacter)
Genes are placed on KEGG's reference pathway by orthology. The organism may not use every step.
Class: Metabolism > Lipid metabolism

[Fatty acid biosynthesis, initiation (module M00082, complete in this genome)]
(1) Acetyl-CoA <=> Malonyl-CoA. ATP + Acetyl-CoA + HCO3- <=> ADP + Orthophosphate + Malonyl-CoA (R00742, EC 6.4.1.2). Catalysed by acetyl-CoA carboxylase, biotin carboxylase subunit: accC (UPTC3659_1518); acetyl-CoA carboxylase carboxyl transferase subunit alpha: accA (UPTC3659_0308); acetyl-CoA carboxylase carboxyl transferase subunit beta: accD (UPTC3659_0231); acetyl-CoA carboxylase biotin carboxyl carrier protein: accB (UPTC3659_1519).
(2) Malonyl-CoA => Malonyl-[acyl-carrier protein]. Malonyl-CoA + Acyl-carrier protein <=> CoA + Malonyl-[acyl-carrier protein] (R01626, EC 2.3.1.39). Catalysed by [acyl-carrier-protein] S-malonyltransferase: fabD (UPTC3659_0221).
(3) From the substrate of step 1: Acetyl-CoA => Acetyl-[acyl-carrier protein]. Reaction R01624. No gene is listed for this step.
(4) Acetyl-[acyl-carrier protein] + Malonyl-[acyl-carrier protein] => Acetoacetyl-[acp]. Acetyl-[acyl-carrier protein] + Malonyl-[acyl-carrier protein] <=> Acetoacetyl-[acp] + CO2 + Acyl-carrier protein (R04355, EC 2.3.1.179). Catalysed by 3-oxoacyl-[acyl-carrier-protein] synthase II: fabF (UPTC3659_0307).
Alternative to steps 3-4: Acetyl-CoA + Malonyl-[acyl-carrier protein] => Acetoacetyl-[acp]. Acetyl-CoA + Malonyl-[acyl-carrier protein] <=> Acetoacetyl-[acp] + CoA + CO2 (R10707, EC 2.3.1.180). Catalysed by 3-oxoacyl-[acyl-carrier-protein] synthase III: UPTC3659_1528, UPTC3659_1529, fabH (UPTC3659_1548).

[Further reactions]
Acetoacetyl-[acp] <=> (3R)-3-Hydroxybutanoyl-[acyl-carrier protein]. (3R)-3-Hydroxybutanoyl-[acyl-carrier protein] + NADP+ <=> Acetoacetyl-[acp] + NADPH + H+ (R04533, EC 1.1.1.100). Catalysed by 3-oxoacyl-[acyl-carrier protein] reductase: fabG (UPTC3659_0289).
(3R)-3-Hydroxybutanoyl-[acyl-carrier protein] <=> But-2-enoyl-[acyl-carrier protein]. (3R)-3-Hydroxybutanoyl-[acyl-carrier protein] <=> But-2-enoyl-[acyl-carrier protein] + H2O (R04428, EC 4.2.1.59). Catalysed by 3-hydroxyacyl-[acyl-carrier-protein] dehydratase: fabZ (UPTC3659_1614).
Butyryl-[acp] + Malonyl-[acyl-carrier protein] => 3-Oxohexanoyl-[acp]. Butyryl-[acp] + Malonyl-[acyl-carrier protein] <=> 3-Oxohexanoyl-[acp] + CO2 + Acyl-carrier protein (R04952, EC 2.3.1.179). Catalysed by 3-oxoacyl-[acyl-carrier-protein] synthase II: fabF.
3-Oxohexanoyl-[acp] <=> (3R)-3-Hydroxyhexanoyl-[acyl-carrier protein]. (3R)-3-Hydroxyhexanoyl-[acyl-carrier protein] + NADP+ <=> 3-Oxohexanoyl-[acp] + NADPH + H+ (R04953, EC 1.1.1.100). Catalysed by 3-oxoacyl-[acyl-carrier protein] reductase: fabG.
(3R)-3-Hydroxyhexanoyl-[acyl-carrier protein] <=> trans-Hex-2-enoyl-[acp]. (3R)-3-Hydroxyhexanoyl-[acyl-carrier protein] <=> trans-Hex-2-enoyl-[acp] + H2O (R04954, EC 4.2.1.59). Catalysed by 3-hydroxyacyl-[acyl-carrier-protein] dehydratase: fabZ.
Hexanoyl-[acp] + Malonyl-[acyl-carrier protein] => 3-Oxooctanoyl-[acp]. Hexanoyl-[acp] + Malonyl-[acyl-carrier protein] <=> 3-Oxooctanoyl-[acp] + CO2 + Acyl-carrier protein (R04957, EC 2.3.1.179). Catalysed by 3-oxoacyl-[acyl-carrier-protein] synthase II: fabF.
3-Oxooctanoyl-[acp] <=> (3R)-3-Hydroxyoctanoyl-[acyl-carrier protein]. (3R)-3-Hydroxyoctanoyl-[acyl-carrier protein] + NADP+ <=> 3-Oxooctanoyl-[acp] + NADPH + H+ (R04536, EC 1.1.1.100). Catalysed by 3-oxoacyl-[acyl-carrier protein] reductase: fabG.
(3R)-3-Hydroxyoctanoyl-[acyl-carrier protein] <=> trans-Oct-2-enoyl-[acp]. (3R)-3-Hydroxyoctanoyl-[acyl-carrier protein] <=> trans-Oct-2-enoyl-[acp] + H2O (R04537, EC 4.2.1.59). Catalysed by 3-hydroxyacyl-[acyl-carrier-protein] dehydratase: fabZ.
Octanoyl-[acp] + Malonyl-[acyl-carrier protein] => 3-Oxodecanoyl-[acp]. Octanoyl-[acp] + Malonyl-[acyl-carrier protein] <=> 3-Oxodecanoyl-[acp] + CO2 + Acyl-carrier protein (R04960, EC 2.3.1.179). Catalysed by 3-oxoacyl-[acyl-carrier-protein] synthase II: fabF.
3-Oxodecanoyl-[acp] <=> (3R)-3-Hydroxydecanoyl-[acyl-carrier protein]. (3R)-3-Hydroxydecanoyl-[acyl-carrier protein] + NADP+ <=> 3-Oxodecanoyl-[acp] + NADPH (R04534, EC 1.1.1.100). Catalysed by 3-oxoacyl-[acyl-carrier protein] reductase: fabG.
(3R)-3-Hydroxydecanoyl-[acyl-carrier protein] <=> trans-Dec-2-enoyl-[acp]. (3R)-3-Hydroxydecanoyl-[acyl-carrier protein] <=> trans-Dec-2-enoyl-[acp] + H2O (R04535, EC 4.2.1.59). Catalysed by 3-hydroxyacyl-[acyl-carrier-protein] dehydratase: fabZ.
Decanoyl-[acp] + Malonyl-[acyl-carrier protein] => 3-Oxododecanoyl-[acp]. Decanoyl-[acp] + Malonyl-[acyl-carrier protein] <=> 3-Oxododecanoyl-[acp] + CO2 + Acyl-carrier protein (R04963, EC 2.3.1.179). Catalysed by 3-oxoacyl-[acyl-carrier-protein] synthase II: fabF.
3-Oxododecanoyl-[acp] <=> (3R)-3-Hydroxydodecanoyl-[acyl-carrier protein]. (3R)-3-Hydroxydodecanoyl-[acyl-carrier protein] + NADP+ <=> 3-Oxododecanoyl-[acp] + NADPH + H+ (R04964, EC 1.1.1.100). Catalysed by 3-oxoacyl-[acyl-carrier protein] reductase: fabG.
(3R)-3-Hydroxydodecanoyl-[acyl-carrier protein] <=> trans-Dodec-2-enoyl-[acp]. (3R)-3-Hydroxydodecanoyl-[acyl-carrier protein] <=> trans-Dodec-2-enoyl-[acp] + H2O (R04965, EC 4.2.1.59). Catalysed by 3-hydroxyacyl-[acyl-carrier-protein] dehydratase: fabZ.
Dodecanoyl-[acyl-carrier protein] + Malonyl-[acyl-carrier protein] => 3-Oxotetradecanoyl-[acp]. Dodecanoyl-[acyl-carrier protein] + Malonyl-[acyl-carrier protein] <=> 3-Oxotetradecanoyl-[acp] + CO2 + Acyl-carrier protein (R04726, EC 2.3.1.179). Catalysed by 3-oxoacyl-[acyl-carrier-protein] synthase II: fabF.
3-Oxotetradecanoyl-[acp] <=> (3R)-3-Hydroxytetradecanoyl-[acyl-carrier protein]. (3R)-3-Hydroxytetradecanoyl-[acyl-carrier protein] + NADP+ <=> 3-Oxotetradecanoyl-[acp] + NADPH + H+ (R04566, EC 1.1.1.100). Catalysed by 3-oxoacyl-[acyl-carrier protein] reductase: fabG.
(3R)-3-Hydroxytetradecanoyl-[acyl-carrier protein] <=> trans-Tetradec-2-enoyl-[acp]. (3R)-3-Hydroxytetradecanoyl-[acyl-carrier protein] <=> trans-Tetradec-2-enoyl-[acp] + H2O (R04568, EC 4.2.1.59). Catalysed by 3-hydroxyacyl-[acyl-carrier-protein] dehydratase: fabZ.
Tetradecanoyl-[acp] + Malonyl-[acyl-carrier protein] => 3-Oxohexadecanoyl-[acp]. Tetradecanoyl-[acp] + Malonyl-[acyl-carrier protein] <=> 3-Oxohexadecanoyl-[acp] + CO2 + Acyl-carrier protein (R04968, EC 2.3.1.179). Catalysed by 3-oxoacyl-[acyl-carrier-protein] synthase II: fabF.
3-Oxohexadecanoyl-[acp] <=> (3R)-3-Hydroxypalmitoyl-[acyl-carrier protein]. (3R)-3-Hydroxypalmitoyl-[acyl-carrier protein] + NADP+ <=> 3-Oxohexadecanoyl-[acp] + NADPH + H+ (R04543, EC 1.1.1.100). Catalysed by 3-oxoacyl-[acyl-carrier protein] reductase: fabG.
(3R)-3-Hydroxypalmitoyl-[acyl-carrier protein] <=> trans-Hexadec-2-enoyl-[acp]. (3R)-3-Hydroxypalmitoyl-[acyl-carrier protein] <=> trans-Hexadec-2-enoyl-[acp] + H2O (R04544, EC 4.2.1.59). Catalysed by 3-hydroxyacyl-[acyl-carrier-protein] dehydratase: fabZ.
Acyl-[acyl-carrier protein] + Malonyl-[acyl-carrier protein] => 3-Oxoacyl-[acyl-carrier protein]. Acyl-[acyl-carrier protein] + Malonyl-[acyl-carrier protein] <=> 3-Oxoacyl-[acyl-carrier protein] + CO2 + Acyl-carrier protein (R02768, EC 2.3.1.179). Catalysed by 3-oxoacyl-[acyl-carrier-protein] synthase II: fabF.
3-Oxoacyl-[acyl-carrier protein] <=> (3R)-3-Hydroxyacyl-[acyl-carrier protein]. (3R)-3-Hydroxyacyl-[acyl-carrier protein] + NADP+ <=> 3-Oxoacyl-[acyl-carrier protein] + NADPH + H+ (R02767, EC 1.1.1.100). Catalysed by 3-oxoacyl-[acyl-carrier protein] reductase: fabG.
(3R)-3-Hydroxyacyl-[acyl-carrier protein] <=> trans-2,3-Dehydroacyl-[acyl-carrier protein]. (3R)-3-Hydroxyacyl-[acyl-carrier protein] <=> trans-2,3-Dehydroacyl-[acyl-carrier protein] + H2O (R10208, EC 4.2.1.59). Catalysed by 3-hydroxyacyl-[acyl-carrier-protein] dehydratase: fabZ.
Hexadecanoyl-[acp] + Malonyl-[acyl-carrier protein] => 3-Oxostearoyl-[acp]. Hexadecanoyl-[acp] + Malonyl-[acyl-carrier protein] <=> 3-Oxostearoyl-[acp] + Acyl-carrier protein + CO2 (R07762, EC 2.3.1.179). Catalysed by 3-oxoacyl-[acyl-carrier-protein] synthase II: fabF.
3-Oxostearoyl-[acp] <=> (3R)-3-Hydroxyoctadecanoyl-[acyl-carrier protein]. 3-Oxostearoyl-[acp] + NADPH + H+ <=> (3R)-3-Hydroxyoctadecanoyl-[acyl-carrier protein] + NADP+ (R07763, EC 1.1.1.100). Catalysed by 3-oxoacyl-[acyl-carrier protein] reductase: fabG.
(3R)-3-Hydroxyoctadecanoyl-[acyl-carrier protein] <=> (2E)-Octadecenoyl-[acp]. (3R)-3-Hydroxyoctadecanoyl-[acyl-carrier protein] <=> (2E)-Octadecenoyl-[acp] + H2O (R07764, EC 2.3.1.-, 4.2.1.-). Catalysed by 3-hydroxyacyl-[acyl-carrier-protein] dehydratase: fabZ.

[Other genes on the map]
acpP1 (UPTC3659_0306): acyl carrier protein [K02078]
acpP3 (UPTC3659_1530): acyl carrier protein [K02078]

[Modules complete in this genome]
Fatty acid biosynthesis, initiation (M00082)
